A KEGG organism pathway
Organism: Corvus brachyrhynchos (American crow) (Eukaryotes > Animals > Birds > Passeriformes) (part 1 of 2)
Genes are placed on KEGG's reference pathway by orthology. The organism may not use every step.

## Reaction sequence 1
(1) Acetyl-CoA <=> Acetoacetyl-CoA. 2 Acetyl-CoA <=> CoA + Acetoacetyl-CoA (R00238, EC 2.3.1.16, 2.3.1.9). Catalysed by acetyl-CoA C-acetyltransferase: ACAT1 (103612482), ACAT2 (103619442); acetyl-CoA acyltransferase 2: ACAA2 (103615659); acetyl-CoA acyltransferase: HADHB (103623524); acetyl-CoA acyltransferase 1: ACAA1 (103623977).
(2) Acetoacetyl-CoA + Acetyl-CoA <=> (S)-3-Hydroxy-3-methylglutaryl-CoA. (S)-3-Hydroxy-3-methylglutaryl-CoA + CoA <=> Acetyl-CoA + H2O + Acetoacetyl-CoA (R01978, EC 2.3.3.10). Catalysed by hydroxymethylglutaryl-CoA synthase: HMGCS2 (103612725), HMGCS1 (103612909).
(3) (S)-3-Hydroxy-3-methylglutaryl-CoA <=> (R)-Mevalonate. (R)-Mevalonate + CoA + 2 NADP+ <=> (S)-3-Hydroxy-3-methylglutaryl-CoA + 2 NADPH + 2 H+ (R02082, EC 1.1.1.34). Catalysed by hydroxymethylglutaryl-CoA reductase (NADPH): HMGCR (103620024).
(4) (R)-Mevalonate <=> (R)-5-Phosphomevalonate. ATP + (R)-Mevalonate <=> ADP + (R)-5-Phosphomevalonate (R02245, EC 2.7.1.36). Catalysed by mevalonate kinase: MVK (103616069).
(5) (R)-5-Phosphomevalonate <=> (R)-5-Diphosphomevalonate. ATP + (R)-5-Phosphomevalonate <=> ADP + (R)-5-Diphosphomevalonate (R03245, EC 2.7.4.2). Catalysed by phosphomevalonate kinase: PMVK (103611320).
(6) (R)-5-Diphosphomevalonate <=> Isopentenyl diphosphate. ATP + (R)-5-Diphosphomevalonate <=> ADP + Orthophosphate + Isopentenyl diphosphate + CO2 (R01121, EC 4.1.1.33). Catalysed by diphosphomevalonate decarboxylase: MVD (103620560).
(7) Isopentenyl diphosphate <=> Dimethylallyl diphosphate (R01123, EC 5.3.3.2). Catalysed by isopentenyl-diphosphate Delta-isomerase: 103612082.

## Reaction sequence 2
(1) Dimethylallyl diphosphate + Isopentenyl diphosphate <=> Geranyl diphosphate. Dimethylallyl diphosphate + Isopentenyl diphosphate <=> Diphosphate + Geranyl diphosphate (R01658, EC 2.5.1.1). Catalysed by farnesyl diphosphate synthase: FDPS (103611235); geranylgeranyl diphosphate synthase, type III: GGPS1 (103624084).
(2) Geranyl diphosphate + Isopentenyl diphosphate <=> trans,trans-Farnesyl diphosphate. Geranyl diphosphate + Isopentenyl diphosphate <=> Diphosphate + trans,trans-Farnesyl diphosphate (R02003, EC 2.5.1.10). Catalysed by farnesyl diphosphate synthase: FDPS; geranylgeranyl diphosphate synthase, type III: GGPS1.
(3) trans,trans-Farnesyl diphosphate + Isopentenyl diphosphate <=> Geranylgeranyl diphosphate. trans,trans-Farnesyl diphosphate + Isopentenyl diphosphate <=> Diphosphate + Geranylgeranyl diphosphate (R02061, EC 2.5.1.29). Catalysed by geranylgeranyl diphosphate synthase, type III: GGPS1.

## Reaction sequence 3 (genes listed for only part of it)
(1) trans,trans-Farnesyl diphosphate <=> Presqualene diphosphate. 2 trans,trans-Farnesyl diphosphate <=> Diphosphate + Presqualene diphosphate (R00702, EC 2.5.1.21). Catalysed by farnesyl-diphosphate farnesyltransferase: FDFT1 (103613271).
(2) Presqualene diphosphate <=> Squalene. Presqualene diphosphate + NADPH + H+ <=> Diphosphate + Squalene + NADP+ (R02872, EC 2.5.1.21). Catalysed by farnesyl-diphosphate farnesyltransferase: FDFT1.
(3) Squalene <=> (S)-2,3-Epoxysqualene. Squalene + Oxygen + [Reduced NADPH---hemoprotein reductase] <=> (S)-2,3-Epoxysqualene + [Oxidized NADPH---hemoprotein reductase] + H2O (R02874, EC 1.14.14.17). Catalysed by squalene monooxygenase: SQLE (103623503).
(4) (S)-2,3-Epoxysqualene <=> Lanosterol (R03199, EC 5.4.99.7). Catalysed by lanosterol synthase: LSS (103621389).
(5) Lanosterol <=> 4,4-Dimethyl-5alpha-cholesta-8,14,24-trien-3beta-ol. Lanosterol + 3 [Reduced NADPH---hemoprotein reductase] + 3 Oxygen <=> 4,4-Dimethyl-5alpha-cholesta-8,14,24-trien-3beta-ol + Formate + 3 [Oxidized NADPH---hemoprotein reductase] + 4 H2O (R05640, EC 1.14.14.154). Catalysed by sterol 14alpha-demethylase: 103612285.
(6) 4,4-Dimethyl-5alpha-cholesta-8,14,24-trien-3beta-ol <=> 14-Demethyllanosterol. 14-Demethyllanosterol + NADP+ <=> 4,4-Dimethyl-5alpha-cholesta-8,14,24-trien-3beta-ol + NADPH + H+ (R05639, EC 1.3.1.70). Catalysed by Delta14-sterol reductase (lamin-B receptor): LBR (103612691).
(7) 14-Demethyllanosterol <=> 4alpha-Methylzymosterol-4-carboxylate. 14-Demethyllanosterol + 6 Ferrocytochrome b5 + 3 Oxygen + 6 H+ <=> 4alpha-Methylzymosterol-4-carboxylate + 6 Ferricytochrome b5 + 4 H2O (R07509, EC 1.14.18.9). Catalysed by methylsterol monooxygenase: MSMO1 (103620002).
(8) 4alpha-Methylzymosterol-4-carboxylate <=> 3-Keto-4-methylzymosterol. 4alpha-Methylzymosterol-4-carboxylate + NADP+ <=> 3-Keto-4-methylzymosterol + NADPH + H+ + CO2 (R07494, EC 1.1.1.170). Catalysed by sterol-4alpha-carboxylate 3-dehydrogenase (decarboxylating): NSDHL (103622062).
(9) 3-Keto-4-methylzymosterol <=> 4alpha-Methylzymosterol. 3-Keto-4-methylzymosterol + NADPH + H+ <=> 4alpha-Methylzymosterol + NADP+ (R07495, EC 1.1.1.270). Catalysed by 17beta-estradiol 17-dehydrogenase / 3beta-hydroxysteroid 3-dehydrogenase: HSD17B7 (103612739).
(10) 4alpha-Methylzymosterol <=> 4alpha-Carboxy-5alpha-cholesta-8,24-dien-3beta-ol. 4alpha-Methylzymosterol + 6 Ferrocytochrome b5 + 3 Oxygen + 6 H+ <=> 4alpha-Carboxy-5alpha-cholesta-8,24-dien-3beta-ol + 6 Ferricytochrome b5 + 4 H2O (R12403, EC 1.14.18.9). Catalysed by methylsterol monooxygenase: MSMO1.
(11) 4alpha-Carboxy-5alpha-cholesta-8,24-dien-3beta-ol <=> Zymosterone. 4alpha-Carboxy-5alpha-cholesta-8,24-dien-3beta-ol + NADP+ <=> Zymosterone + NADPH + H+ + CO2 (R12404, EC 1.1.1.170). Catalysed by sterol-4alpha-carboxylate 3-dehydrogenase (decarboxylating): NSDHL.
(12) Zymosterone <=> Zymosterol. Zymosterone + NADPH + H+ <=> Zymosterol + NADP+ (R12405, EC 1.1.1.270). Catalysed by 17beta-estradiol 17-dehydrogenase / 3beta-hydroxysteroid 3-dehydrogenase: HSD17B7.
(13) Zymosterol <=> Fecosterol. Reaction R04427. No gene is listed for this step.
(14) Fecosterol => Episterol. Reaction R07497. No gene is listed for this step.
(15) Episterol <=> 5-Dehydroepisterol. Episterol + 2 Ferrocytochrome b5 + Oxygen + 2 H+ <=> 5-Dehydroepisterol + 2 Ferricytochrome b5 + 2 H2O (R07491, EC 1.14.19.20). Catalysed by Delta7-sterol 5-desaturase: SC5D (103618491).
(16) 5-Dehydroepisterol <=> Ergosta-5,7,22,24(28)-tetraen-3beta-ol. Reaction R07506. No gene is listed for this step.
(17) Ergosta-5,7,22,24(28)-tetraen-3beta-ol <=> Ergosterol. Reaction R05641. No gene is listed for this step.
(18) Ergosterol => Vitamin D2. Ergosterol + hn <=> Vitamin D2 (R03677). Non-enzymatic.

## Reaction sequence 4 (genes listed for only part of it)
(1) D-Ribulose 1,5-bisphosphate <=> 2-Phosphoglycolate + 3-Phospho-D-glycerate. Reaction R03140. No gene is listed for this step.
(2) 2-Phosphoglycolate <=> Glycolate. Reaction R01334. No gene is listed for this step.
(3) Glycolate + Oxygen <=> Glyoxylate + Hydrogen peroxide (R00475, EC 1.1.3.15). Catalysed by (S)-2-hydroxy-acid oxidase: HAO2 (103613932), HAO1 (103622984).
(4) Hydrogen peroxide <=> Oxygen. 2 Hydrogen peroxide <=> Oxygen + 2 H2O (R00009, EC 1.11.1.6). Catalysed by catalase: CAT (103614732).
(5) From the product of step 3: Glyoxylate + L-Glutamate <=> 2-Oxoglutarate + Glycine. Glycine + 2-Oxoglutarate <=> Glyoxylate + L-Glutamate (R00372, EC 2.6.1.44). Catalysed by alanine-glyoxylate transaminase / (R)-3-amino-2-methylpropionate-pyruvate transaminase: AGXT2 (103612921); alanine-glyoxylate transaminase / serine-glyoxylate transaminase / serine-pyruvate transaminase: AGXT (103611959).
- Alternative to step 5: Glyoxylate => Glycine. L-Alanine + Glyoxylate <=> Pyruvate + Glycine (R00369, EC 2.6.1.44). Catalysed by alanine-glyoxylate transaminase / (R)-3-amino-2-methylpropionate-pyruvate transaminase: AGXT2; alanine-glyoxylate transaminase / serine-glyoxylate transaminase / serine-pyruvate transaminase: AGXT.
(6) Glycine <=> L-Serine. 5,10-Methylenetetrahydrofolate + Glycine + H2O <=> Tetrahydrofolate + L-Serine (R00945, EC 2.1.2.1). Catalysed by glycine hydroxymethyltransferase: SHMT2 (103611879), SHMT1 (103615389).
(7) L-Serine + Glyoxylate <=> Hydroxypyruvate + Glycine (R00588, EC 2.6.1.45). Catalysed by alanine-glyoxylate transaminase / serine-glyoxylate transaminase / serine-pyruvate transaminase: AGXT.
(8) Hydroxypyruvate <=> D-Glycerate. D-Glycerate + NAD+ <=> Hydroxypyruvate + NADH + H+ (R01388, EC 1.1.1.81). Catalysed by glyoxylate/hydroxypyruvate reductase: GRHPR (103618990). Alternatively: D-Glycerate + NADP+ <=> Hydroxypyruvate + NADPH + H+ (R01392, EC 1.1.1.79, 1.1.1.81). Catalysed by glyoxylate/hydroxypyruvate reductase: GRHPR.
(9) D-Glycerate <=> 3-Phospho-D-glycerate. Reaction R01514. No gene is listed for this step.
(10) From the product of step 7: Glycine <=> Ammonia. Glycine + Tetrahydrofolate + NAD+ <=> 5,10-Methylenetetrahydrofolate + Ammonia + CO2 + NADH + H+ (R01221, EC 1.4.1.27). Catalysed by glycine cleavage system P protein (glycine dehydrogenase): GLDC (103614629); dihydrolipoyl dehydrogenase: DLD (103623470); glycine cleavage system T protein (aminomethyltransferase): AMT (103614351); glycine cleavage system H protein: GCSH (103620235).

## Reaction sequence 5 (genes listed for only part of it)
(1) L-Glutamate <=> L-Glutamyl-tRNA(Glu). tRNA(Glu) + L-Glutamate + ATP <=> L-Glutamyl-tRNA(Glu) + Diphosphate + AMP (R05578, EC 6.1.1.17). Catalysed by glutamyl-tRNA synthetase: EARS2 (103615508); bifunctional glutamyl/prolyl-tRNA synthetase: EPRS1 (103612646).
(2) L-Glutamyl-tRNA(Glu) <=> (S)-4-Amino-5-oxopentanoate. Reaction R04109. No gene is listed for this step.
(3) (S)-4-Amino-5-oxopentanoate <=> 5-Aminolevulinate. Reaction R02272. No gene is listed for this step.
(4) 5-Aminolevulinate <=> Porphobilinogen. 2 5-Aminolevulinate <=> Porphobilinogen + 2 H2O (R00036, EC 4.2.1.24). Catalysed by porphobilinogen synthase: ALAD (103619769).
(5) Porphobilinogen <=> Hydroxymethylbilane. 4 Porphobilinogen + H2O <=> Hydroxymethylbilane + 4 Ammonia (R00084, EC 2.5.1.61). Catalysed by hydroxymethylbilane synthase: HMBS (103618534).
(6) Hydroxymethylbilane <=> Uroporphyrinogen III. Hydroxymethylbilane <=> Uroporphyrinogen III + H2O (R03165, EC 4.2.1.75). Catalysed by uroporphyrinogen-III synthase: UROS (103615337).
(7) Uroporphyrinogen III <=> Coproporphyrinogen III. Reaction R03197. No gene is listed for this step.
(8) Coproporphyrinogen III <=> Protoporphyrinogen IX. Coproporphyrinogen III + Oxygen <=> Protoporphyrinogen IX + 2 CO2 + 2 H2O (R03220, EC 1.3.3.3). Catalysed by coproporphyrinogen III oxidase: CPOX (103614044).
(9) Protoporphyrinogen IX => Protoporphyrin. Reaction R03222 or R09489 or R12605. No gene is listed for this step.
(10) Protoporphyrin <=> Heme. Protoporphyrin + Fe2+ <=> Heme + 2 H+ (R00310, EC 4.98.1.1). Catalysed by protoporphyrin/coproporphyrin ferrochelatase: FECH (103619516).

## Reaction sequence 6 (genes listed for only part of it)
(1) Ammonia <=> L-Glutamine. ATP + L-Glutamate + Ammonia <=> ADP + Orthophosphate + L-Glutamine (R00253, EC 6.3.1.2). Catalysed by glutamine synthetase: GLUL (103612510), 103619753.
(2) L-Glutamine <=> Carbamoyl phosphate. 2 ATP + L-Glutamine + HCO3- + H2O <=> 2 ADP + Orthophosphate + L-Glutamate + Carbamoyl phosphate (R00575, EC 6.3.5.5). Catalysed by carbamoyl-phosphate synthase / aspartate carbamoyltransferase / dihydroorotase: CAD (103615210).
(3) Carbamoyl phosphate <=> L-Citrulline. Carbamoyl phosphate + L-Ornithine <=> Orthophosphate + L-Citrulline (R01398, EC 2.1.3.3). Catalysed by ornithine carbamoyltransferase: OTC (103615026).
(4) L-Citrulline <=> N-(L-Arginino)succinate. ATP + L-Citrulline + L-Aspartate <=> AMP + Diphosphate + N-(L-Arginino)succinate (R01954, EC 6.3.4.5). Catalysed by argininosuccinate synthase: ASS1 (103623156).
(5) N-(L-Arginino)succinate <=> L-Arginine. N-(L-Arginino)succinate <=> Fumarate + L-Arginine (R01086, EC 4.3.2.1). Catalysed by argininosuccinate lyase: 103621522, 103621589.
(6) L-Arginine <=> CO2 + Ammonia. Reaction R13308. No gene is listed for this step.

## Reaction sequence 7 (genes listed for only part of it)
(1) Acetyl-CoA + Oxaloacetate <=> Citrate. Citrate + CoA <=> Acetyl-CoA + H2O + Oxaloacetate (R00351, EC 2.3.3.1). Catalysed by citrate synthase: CS (108447506).
(2) Citrate <=> cis-Aconitate. Citrate <=> cis-Aconitate + H2O (R01325, EC 4.2.1.3). Catalysed by aconitate hydratase: ACO1 (103616375), ACO2 (103618248).
(3) cis-Aconitate <=> Isocitrate. Isocitrate <=> cis-Aconitate + H2O (R01900, EC 4.2.1.3). Catalysed by aconitate hydratase: ACO1, ACO2.
(4) Isocitrate <=> Glyoxylate. Reaction R00479. No gene is listed for this step.
(5) Acetyl-CoA + Glyoxylate => (S)-Malate. Reaction R00472 or R00473 then R10612. No gene is listed for this step.
(6) (S)-Malate <=> Oxaloacetate. (S)-Malate + NAD+ <=> Oxaloacetate + NADH + H+ (R00342, EC 1.1.1.37). Catalysed by malate dehydrogenase: MDH1 (103625011); malate dehydrogenase: MDH2 (103621539).

## Further reactions
- Obtusifoliol <=> 4alpha-Methyl-5alpha-ergosta-8,14,24(28)-trien-3beta-ol. Obtusifoliol + 3 [Reduced NADPH---hemoprotein reductase] + 3 Oxygen <=> 4alpha-Methyl-5alpha-ergosta-8,14,24(28)-trien-3beta-ol + Formate + 3 [Oxidized NADPH---hemoprotein reductase] + 4 H2O (R05731, EC 1.14.14.154). Catalysed by sterol 14alpha-demethylase: 103612285.
- Delta7-Avenasterol <=> 5-Dehydroavenasterol. Delta7-Avenasterol + 2 Ferrocytochrome b5 + Oxygen + 2 H+ <=> 5-Dehydroavenasterol + 2 Ferricytochrome b5 + 2 H2O (R07486, EC 1.14.19.20). Catalysed by Delta7-sterol 5-desaturase: SC5D.
- 5-Dehydroavenasterol <=> Isofucosterol (R07487, EC 1.3.1.21). Catalysed by 7-dehydrocholesterol reductase: DHCR7 (103614711).
- Isofucosterol <=> beta-Sitosterol. Isofucosterol + NADPH + H+ <=> beta-Sitosterol + NADP+ (R07488, EC 1.3.1.-). Catalysed by Delta24-sterol reductase: DHCR24 (103615101).
- 5-Dehydroepisterol <=> 24-Methylenecholesterol (R07492, EC 1.3.1.21). Catalysed by 7-dehydrocholesterol reductase: DHCR7.
- 24-Methylenecholesterol <=> Campesterol. 24-Methylenecholesterol + NADPH + H+ <=> Campesterol + NADP+ (R07493, EC 1.3.1.-). Catalysed by Delta24-sterol reductase: DHCR24.
- OPC8-CoA <=> trans-2-Enoyl-OPC8-CoA. OPC8-CoA + FAD <=> trans-2-Enoyl-OPC8-CoA + FADH2 (R07888, EC 1.3.3.6). Catalysed by acyl-CoA oxidase: ACOX1 (103621770), ACOX3 (103625616).
- 3-Oxo-OPC8-CoA <=> OPC6-CoA. OPC6-CoA + Acetyl-CoA <=> CoA + 3-Oxo-OPC8-CoA (R07891, EC 2.3.1.16). Catalysed by acetyl-CoA acyltransferase 1: ACAA1.
- OPC6-CoA <=> trans-2-Enoyl-OPC6-CoA. OPC6-CoA + FAD <=> trans-2-Enoyl-OPC6-CoA + FADH2 (R07892, EC 1.3.3.6). Catalysed by acyl-CoA oxidase: ACOX1, ACOX3.
- 3-Oxo-OPC6-CoA <=> OPC4-CoA. OPC4-CoA + Acetyl-CoA <=> CoA + 3-Oxo-OPC6-CoA (R07895, EC 2.3.1.16). Catalysed by acetyl-CoA acyltransferase 1: ACAA1.
- OPC4-CoA <=> trans-2-Enoyl-OPC4-CoA. OPC4-CoA + FAD <=> trans-2-Enoyl-OPC4-CoA + FADH2 (R07896, EC 1.3.3.6). Catalysed by acyl-CoA oxidase: ACOX1, ACOX3.
- 3-Oxo-OPC4-CoA <=> (+)-7-Isojasmonic acid CoA. (+)-7-Isojasmonic acid CoA + Acetyl-CoA <=> CoA + 3-Oxo-OPC4-CoA (R07899, EC 2.3.1.16). Catalysed by acetyl-CoA acyltransferase 1: ACAA1.
- 3-Methyl-2-oxobutanoic acid <=> L-Valine. L-Valine + 2-Oxoglutarate <=> 3-Methyl-2-oxobutanoic acid + L-Glutamate (R01214, EC 2.6.1.42). Catalysed by branched-chain amino acid aminotransferase: BCAT1 (103617304).
- (S)-3-Methyl-2-oxopentanoic acid <=> L-Isoleucine. L-Isoleucine + 2-Oxoglutarate <=> (S)-3-Methyl-2-oxopentanoic acid + L-Glutamate (R02199, EC 2.6.1.42). Catalysed by branched-chain amino acid aminotransferase: BCAT1.
- alpha-D-Sedoheptulopyranose 7-phosphate <=> 2-epi-5-epi-Valiolone. alpha-D-Sedoheptulopyranose 7-phosphate <=> 2-epi-5-epi-Valiolone + Orthophosphate (R10937, EC 4.2.3.152). Catalysed by 2-epi-5-epi-valiolone synthase: 103624386.
- Riboflavin <=> FMN. ATP + Riboflavin <=> ADP + FMN (R00549, EC 2.7.1.26). Catalysed by riboflavin kinase: RFK (103616469).
- FMN <=> FAD. ATP + FMN <=> Diphosphate + FAD (R00161, EC 2.7.7.2). Catalysed by FAD synthetase: FLAD1 (103611323).
- 4-Hydroxybenzoate + all-trans-Polyprenyl diphosphate <=> 4-Hydroxy-3-polyprenylbenzoate. all-trans-Polyprenyl diphosphate + 4-Hydroxybenzoate <=> 4-Hydroxy-3-polyprenylbenzoate + Diphosphate (R05000, EC 2.5.1.39). Catalysed by 4-hydroxybenzoate polyprenyltransferase: COQ2 (103622393).
- 2-Methoxy-6-all-trans-polyprenyl-1,4-benzoquinol <=> 5-Methoxy-2-methyl-3-(all-trans-polyprenyl)benzene-1,4-diol. S-Adenosyl-L-methionine + 2-Methoxy-6-all-trans-polyprenyl-1,4-benzoquinol <=> S-Adenosyl-L-homocysteine + 5-Methoxy-2-methyl-3-(all-trans-polyprenyl)benzene-1,4-diol (R09737, EC 2.1.1.201). Catalysed by 2-methoxy-6-polyprenyl-1,4-benzoquinol methylase: COQ5 (103622646).
- 5-Methoxy-2-methyl-3-(all-trans-polyprenyl)benzene-1,4-diol <=> 3-Demethylubiquinol. 5-Methoxy-2-methyl-3-(all-trans-polyprenyl)benzene-1,4-diol + Reduced acceptor + Oxygen <=> 3-Demethylubiquinol + Acceptor + H2O (R12067, EC 1.14.99.60). Catalysed by 3-demethoxyubiquinol 3-hydroxylase: COQ7 (103615470).
- D-Fructose 6-phosphate <=> D-Mannose 6-phosphate. D-Mannose 6-phosphate <=> D-Fructose 6-phosphate (R00772, EC 5.3.1.8). Catalysed by mannose-6-phosphate isomerase: MPI (103622918).
- D-Mannose 6-phosphate <=> D-Mannose 1-phosphate (R01818, EC 5.4.2.8). Catalysed by phosphomannomutase: PMM2 (103615348), PMM1 (103618116).
- D-Mannose 1-phosphate <=> GDP-mannose. GTP + D-Mannose 1-phosphate <=> Diphosphate + GDP-mannose (R00885, EC 2.7.7.13). Catalysed by mannose-1-phosphate guanylyltransferase: GMPPA (103611170), GMPPB (103614347).
- Glycine <=> 5-Aminolevulinate. Succinyl-CoA + Glycine <=> 5-Aminolevulinate + CoA + CO2 (R00830, EC 2.3.1.37). Catalysed by 5-aminolevulinate synthase: ALAS1 (103614378).
- L-Methionine <=> S-Adenosyl-L-methionine. Orthophosphate + Diphosphate + S-Adenosyl-L-methionine <=> ATP + L-Methionine + H2O (R00177, EC 2.5.1.6). Catalysed by S-adenosylmethionine synthetase: MAT2A (103622637), MAT1A (103623684), MAT2B (103624875).
- L-Tryptophan <=> Tryptamine. L-Tryptophan <=> Tryptamine + CO2 (R00685, EC 4.1.1.105, 4.1.1.28). Catalysed by aromatic-L-amino-acid/L-tryptophan decarboxylase: DDC (103618776).
- Amylose <=> Starch (R02110, EC 2.4.1.18). Catalysed by 1,4-alpha-glucan branching enzyme: GBE1 (103613735).
- L-Aspartate <=> beta-Alanine. L-Aspartate <=> beta-Alanine + CO2 (R00489, EC 4.1.1.11, 4.1.1.15). Catalysed by glutamate decarboxylase: GAD1 (103616575), GAD2 (103620656); sulfinoalanine decarboxylase / aspartate 1-decarboxylase: GADL1 (103614103), CSAD (103614955).
- dTDP-glucose <=> dTDP-4-oxo-6-deoxy-D-glucose. dTDP-glucose <=> dTDP-4-oxo-6-deoxy-D-glucose + H2O (R06513, EC 4.2.1.46). Catalysed by dTDP-glucose 4,6-dehydratase: TGDS (103614488).
- Phenylpyruvate <=> L-Phenylalanine. L-Phenylalanine + 2-Oxoglutarate <=> Phenylpyruvate + L-Glutamate (R00694, EC 2.6.1.1, 2.6.1.5). Catalysed by tyrosine aminotransferase: TAT (103620543); aspartate aminotransferase, cytoplasmic: GOT1 (103624633); aspartate aminotransferase, mitochondrial: GOT2 (103620153).
- 24-Methylenecholesterol <=> 24-epi-Campesterol. 24-Methylenecholesterol + NADPH + H+ <=> 24-epi-Campesterol + NADP+ (R11096, EC 1.3.1.-). Catalysed by Delta24-sterol reductase: DHCR24.
- trans,trans-Farnesyl diphosphate <=> ditrans,polycis-Polyprenyl diphosphate. trans,trans-Farnesyl diphosphate + n Isopentenyl diphosphate <=> ditrans,polycis-Polyprenyl diphosphate + n Diphosphate (R05556, EC 2.5.1.87). Catalysed by ditrans,polycis-polyprenyl diphosphate synthase: DHDDS (103616809); dehydrodolichyl diphosphate syntase complex subunit NUS1: NUS1 (103619284).
- trans,trans-Farnesyl diphosphate <=> all-trans-Decaprenyl diphosphate. trans,trans-Farnesyl diphosphate + 7 Isopentenyl diphosphate <=> all-trans-Decaprenyl diphosphate + 7 Diphosphate (R09249, EC 2.5.1.91). Catalysed by decaprenyl-diphosphate synthase subunit 1: PDSS1 (103620618); decaprenyl-diphosphate synthase subunit 2: PDSS2 (103619250).
- trans,trans-Farnesyl diphosphate <=> S-Farnesyl protein. trans,trans-Farnesyl diphosphate + Protein-cysteine <=> S-Farnesyl protein + Diphosphate (R09844, EC 2.5.1.58). Catalysed by protein farnesyltransferase subunit beta: 103615248; protein farnesyltransferase/geranylgeranyltransferase type-1 subunit alpha: FNTA (103616444).
- Protein C-terminal S-farnesyl-L-cysteine <=> Protein C-terminal S-farnesyl-L-cysteine methyl ester. S-Adenosyl-L-methionine + Protein C-terminal S-farnesyl-L-cysteine <=> S-Adenosyl-L-homocysteine + Protein C-terminal S-farnesyl-L-cysteine methyl ester (R04496, EC 2.1.1.100). Catalysed by protein-S-isoprenylcysteine O-methyltransferase: ICMT (103616146).
- Farnesylcysteine <=> 2-trans,6-trans-Farnesal. Farnesylcysteine + Oxygen + H2O <=> 2-trans,6-trans-Farnesal + L-Cysteine + Hydrogen peroxide (R09562, EC 1.8.3.5, 1.8.3.6). Catalysed by prenylcysteine oxidase / farnesylcysteine lyase: PCYOX1 (103624968).
- Lanosterol <=> 4,4-Dimethyl-5alpha-cholesta-8,14,24-trien-3beta-ol. Lanosterol + 6 Reduced ferredoxin + 6 H+ + 3 Oxygen <=> 4,4-Dimethyl-5alpha-cholesta-8,14,24-trien-3beta-ol + Formate + 6 Oxidized ferredoxin + 4 H2O (R12323, EC 1.14.15.36). Catalysed by sterol 14alpha-demethylase: 103612285.
- Zymosterol <=> 5alpha-Cholest-8-en-3beta-ol. Zymosterol + NADPH + H+ <=> 5alpha-Cholest-8-en-3beta-ol + NADP+ (R07498, EC 1.3.1.72). Catalysed by Delta24-sterol reductase: DHCR24.
- Acyl-carrier protein + Malonyl-CoA <=> Malonyl-[acyl-carrier protein]. Malonyl-CoA + Acyl-carrier protein <=> CoA + Malonyl-[acyl-carrier protein] (R01626, EC 2.3.1.39). Catalysed by [acyl-carrier-protein] S-malonyltransferase: MCAT (103623376).
- Acetyl-CoA + Oxaloacetate <=> Citrate. ATP + Citrate + CoA <=> ADP + Orthophosphate + Acetyl-CoA + Oxaloacetate (R00352, EC 2.3.3.8). Catalysed by ATP citrate (pro-S)-lyase: ACLY (103619537).
- Acetyl-CoA <=> Malonyl-CoA. ATP + Acetyl-CoA + HCO3- <=> ADP + Orthophosphate + Malonyl-CoA (R00742, EC 6.4.1.2). Catalysed by acetyl-CoA carboxylase / biotin carboxylase 2: ACACB (103616066); acetyl-CoA carboxylase / biotin carboxylase 1: ACACA (103613379).
- Acetaldehyde <=> Acetate. Acetaldehyde + NAD+ + H2O <=> Acetate + NADH + H+ (R00710, EC 1.2.1.3). Catalysed by aldehyde dehydrogenase (NAD+): 103613337, 103613414, ALDH2 (103615936); aldehyde dehydrogenase family 9 member A1: ALDH9A1 (103612514); aldehyde dehydrogenase family 7 member A1: ALDH7A1 (103611637).
- Acetate <=> Acetyl-CoA. ATP + Acetate + CoA <=> AMP + Diphosphate + Acetyl-CoA (R00235, EC 6.2.1.1). Catalysed by acetyl-CoA synthetase: ACSS2 (103616236), ACSS1 (103617478), 103621027.
- Propanoyl-CoA + Acetyl-CoA <=> 2-Methylacetoacetyl-CoA. Propanoyl-CoA + Acetyl-CoA <=> CoA + 2-Methylacetoacetyl-CoA (R00927, EC 2.3.1.16). Catalysed by acetyl-CoA acyltransferase 2: ACAA2; acetyl-CoA acyltransferase: HADHB; acetyl-CoA acyltransferase 1: ACAA1.
- cis-beta-D-Glucosyl-2-hydroxycinnamate <=> cis-2-Hydroxycinnamate. cis-beta-D-Glucosyl-2-hydroxycinnamate + H2O <=> cis-2-Hydroxycinnamate + D-Glucose (R04998, EC 3.2.1.21). Catalysed by beta-glucosidase: 103616969.
- Acetaldehyde <=> Acetate. Acetaldehyde + NADP+ + H2O <=> Acetate + NADPH + H+ (R00711, EC 1.2.1.5). Catalysed by aldehyde dehydrogenase (NAD(P)+): 103615237, 103615250.
- Very-long-chain acyl-CoA + Malonyl-CoA <=> Very-long-chain 3-oxoacyl-CoA. Very-long-chain acyl-CoA + Malonyl-CoA <=> Very-long-chain 3-oxoacyl-CoA + CO2 + CoA (R10825, EC 2.3.1.199). Catalysed by elongation of very long chain fatty acids protein 6: ELOVL6 (103617335), 103624583; elongation of very long chain fatty acids protein 2: ELOVL2 (103613138); elongation of very long chain fatty acids protein 5: ELOVL5 (103619151); elongation of very long chain fatty acids protein 1: ELOVL1 (103621936); elongation of very long chain fatty acids protein 4: ELOVL4 (103621459); elongation of very long chain fatty acids protein 7: ELOVL7 (103623757).
- Malonyl-CoA <=> Dodecanoyl-[acyl-carrier protein]. Malonyl-CoA + Acetyl-CoA <=> Dodecanoyl-[acyl-carrier protein] (R11671). Catalysed by [acyl-carrier-protein] S-malonyltransferase: MCAT.
- 4-Hydroxybenzoate + all-trans-Nonaprenyl diphosphate <=> 3-Nonaprenyl-4-hydroxybenzoate. all-trans-Nonaprenyl diphosphate + 4-Hydroxybenzoate <=> Diphosphate + 3-Nonaprenyl-4-hydroxybenzoate (R07273, EC 2.5.1.39). Catalysed by 4-hydroxybenzoate polyprenyltransferase: COQ2.
- (9Z,12Z,15Z)-Octadecatrienoic acid <=> Stearidonic acid. (9Z,12Z,15Z)-Octadecatrienoic acid + Reduced acceptor + Oxygen <=> Stearidonic acid + Acceptor + 2 H2O (R07861, EC 1.14.19.-). Catalysed by acyl-CoA 6-desaturase (Delta-6 desaturase): FADS2 (103614698).
- L-Aspartate <=> Oxaloacetate. L-Aspartate + 2-Oxoglutarate <=> Oxaloacetate + L-Glutamate (R00355, EC 2.6.1.1). Catalysed by aspartate aminotransferase, cytoplasmic: GOT1; aspartate aminotransferase, mitochondrial: GOT2.
- Pyruvate <=> Phosphoenolpyruvate. ATP + Pyruvate <=> ADP + Phosphoenolpyruvate (R00200, EC 2.7.1.40). Catalysed by pyruvate kinase: PKM (103613482).
- Pyruvate <=> Acetyl-CoA. Pyruvate + CoA + NAD+ <=> Acetyl-CoA + CO2 + NADH + H+ (R00209, EC 1.2.1.104). Catalysed by pyruvate dehydrogenase E1 component subunit alpha: PDHA1 (103611697); pyruvate dehydrogenase E1 component subunit beta: PDHB (103614452); dihydrolipoyl dehydrogenase: DLD; pyruvate dehydrogenase E2 component (dihydrolipoyllysine-residue acetyltransferase): DLAT (103618596).
- Oxaloacetate <=> Phosphoenolpyruvate. GTP + Oxaloacetate <=> GDP + Phosphoenolpyruvate + CO2 (R00431, EC 4.1.1.32). Catalysed by phosphoenolpyruvate carboxykinase (GTP): PCK1 (103616702).
- Oxaloacetate <=> Phosphoenolpyruvate. ITP + Oxaloacetate <=> IDP + Phosphoenolpyruvate + CO2 (R00726, EC 4.1.1.32). Catalysed by phosphoenolpyruvate carboxykinase (GTP): PCK1.
- Sinapyl alcohol <=> Syringyl lignin (R03919, EC 1.11.1.7). Catalysed by peroxiredoxin 6: PRDX6 (103612527).
- 3,4-Dihydroxy-L-phenylalanine <=> Dopamine. 3,4-Dihydroxy-L-phenylalanine <=> Dopamine + CO2 (R02080, EC 4.1.1.28). Catalysed by aromatic-L-amino-acid/L-tryptophan decarboxylase: DDC.
- Dopamine <=> 3,4-Dihydroxyphenylacetaldehyde. Dopamine + H2O + Oxygen <=> 3,4-Dihydroxyphenylacetaldehyde + Ammonia + Hydrogen peroxide (R04300, EC 1.4.3.21, 1.4.3.4). Catalysed by monoamine oxidase: 103615014, 103615015; primary-amine oxidase: 103624470, AOC3 (103624478).
- L-Tyrosine <=> 3-(4-Hydroxyphenyl)pyruvate. L-Tyrosine + H2O + Oxygen <=> 3-(4-Hydroxyphenyl)pyruvate + Ammonia + Hydrogen peroxide (R00729, EC 1.4.3.2). Catalysed by L-amino-acid oxidase: IL4I1 (103614653).
- L-Tyrosine <=> 3,4-Dihydroxy-L-phenylalanine. L-Tyrosine + Oxygen <=> 3,4-Dihydroxy-L-phenylalanine + H2O (R00731, EC 1.14.18.1). Catalysed by tyrosinase: TYR (103616715).
- L-Tyrosine <=> 3-(4-Hydroxyphenyl)pyruvate. L-Tyrosine + 2-Oxoglutarate <=> 3-(4-Hydroxyphenyl)pyruvate + L-Glutamate (R00734, EC 2.6.1.1, 2.6.1.5). Catalysed by tyrosine aminotransferase: TAT; aspartate aminotransferase, cytoplasmic: GOT1; aspartate aminotransferase, mitochondrial: GOT2.
- L-Tyrosine <=> Tyramine. L-Tyrosine <=> Tyramine + CO2 (R00736, EC 4.1.1.28). Catalysed by aromatic-L-amino-acid/L-tryptophan decarboxylase: DDC.
- Tyramine <=> Dopamine. Tyramine + Oxygen + NADH + H+ <=> Dopamine + NAD+ + H2O (R02383, EC 1.14.18.1). Catalysed by tyrosinase: TYR.
- L-Tyrosine <=> 3,4-Dihydroxy-L-phenylalanine. L-Tyrosine + Tetrahydrobiopterin + Oxygen <=> 3,4-Dihydroxy-L-phenylalanine + 4a-Hydroxytetrahydrobiopterin (R07212, EC 1.14.16.2). Catalysed by tyrosine 3-monooxygenase: 103618194, TH (103624929).
- Coniferyl alcohol <=> Guaiacyl lignin (R02596, EC 1.11.1.7). Catalysed by peroxiredoxin 6: PRDX6.
- 4-Coumaryl alcohol <=> p-Hydroxyphenyl lignin (R04007, EC 1.11.1.7). Catalysed by peroxiredoxin 6: PRDX6.
- Dimethylallyl diphosphate <=> tRNA containing 6-isopentenyladenosine. Dimethylallyl diphosphate + tRNA adenine <=> Diphosphate + tRNA containing 6-isopentenyladenosine (R01122, EC 2.5.1.75). Catalysed by tRNA dimethylallyltransferase: TRIT1 (103616838).
- Menaquinol <=> 2,3-Epoxymenaquinone. 2,3-Epoxymenaquinone + Gla protein + H2O <=> Menaquinol + Gla protein precursor + CO2 + Oxygen (R09991, EC 4.1.1.90). Catalysed by vitamin K-dependent gamma-carboxylase: GGCX (103622636).
- Menaquinone <=> 2,3-Epoxymenaquinone. 2,3-Epoxymenaquinone + Dithiothreitol <=> Menaquinone + Oxidized dithiothreitol + H2O (R09992, EC 1.17.4.4). Catalysed by vitamin-K-epoxide reductase (warfarin-sensitive): VKORC1L1 (103621523).
- Phylloquinone <=> Vitamin K1 epoxide. Phylloquinone + Oxidized dithiothreitol + H2O <=> Vitamin K1 epoxide + Dithiothreitol (R03511, EC 1.17.4.4). Catalysed by vitamin-K-epoxide reductase (warfarin-sensitive): VKORC1L1.
- Phylloquinol <=> Vitamin K1 epoxide. Gla protein + Vitamin K1 epoxide + H2O <=> Gla protein precursor + Phylloquinol + CO2 + Oxygen (R05144, EC 4.1.1.90). Catalysed by vitamin K-dependent gamma-carboxylase: GGCX.
- L-Histidine <=> Histamine. L-Histidine <=> Histamine + CO2 (R01167, EC 4.1.1.22). Catalysed by histidine decarboxylase: HDC (103621273).
- 2-Oxoglutarate <=> Succinyl-CoA. 2-Oxoglutarate + CoA + NAD+ <=> Succinyl-CoA + CO2 + NADH + H+ (R08549, EC 1.2.1.105). Catalysed by 2-oxoglutarate dehydrogenase E1 component: OGDH (103620343), OGDHL (103623670); dihydrolipoyl dehydrogenase: DLD; 2-oxoglutarate dehydrogenase E2 component (dihydrolipoamide succinyltransferase): DLST (103620872).
- L-Glutamate <=> L-Glutamyl 5-phosphate. ATP + L-Glutamate <=> ADP + L-Glutamyl 5-phosphate (R00239, EC 2.7.2.11). Catalysed by delta-1-pyrroline-5-carboxylate synthetase: ALDH18A1 (103615301).
- Heme <=> Biliverdin. Heme + 3 [Reduced NADPH---hemoprotein reductase] + 3 Oxygen <=> Biliverdin + CO + Fe2+ + 3 [Oxidized NADPH---hemoprotein reductase] + 3 H2O (R00311, EC 1.14.14.18). Catalysed by heme oxygenase 1: HMOX1 (103618049); heme oxygenase 2: HMOX2 (103620456).
- Heme <=> Heme O. Heme + H2O + trans,trans-Farnesyl diphosphate <=> Heme O + Diphosphate (R07411, EC 2.5.1.141). Catalysed by heme o synthase: 103613786.
- Heme O <=> Heme A. Heme O + H2O + 2 Acceptor <=> Heme A + 2 Reduced acceptor (R07412, EC 1.17.99.9). Catalysed by heme a synthase: COX15 (103624532).
- 3-Phospho-D-glycerate <=> 3-Phosphonooxypyruvate. 3-Phospho-D-glycerate + NAD+ <=> 3-Phosphonooxypyruvate + NADH + H+ (R01513, EC 1.1.1.95). Catalysed by D-3-phosphoglycerate dehydrogenase / 2-oxoglutarate reductase: PHGDH (103612724).
- L-Serine <=> Pyruvate. L-Serine <=> Pyruvate + Ammonia (R00220, EC 4.3.1.17, 4.3.1.19). Catalysed by threonine dehydratase: 103623745; L-serine/L-threonine ammonia-lyase: SDSL (103623786).
- L-Serine <=> O-Phospho-L-serine. O-Phospho-L-serine + H2O <=> L-Serine + Orthophosphate (R00582, EC 3.1.3.3). Catalysed by phosphoserine phosphatase: PSPH (103621527).
- O-Phospho-L-serine <=> 3-Phosphonooxypyruvate. O-Phospho-L-serine + 2-Oxoglutarate <=> 3-Phosphonooxypyruvate + L-Glutamate (R04173, EC 2.6.1.52). Catalysed by phosphoserine aminotransferase: PSAT1 (103616466).
- L-Serine <=> L-Cysteine. L-Serine + Hydrogen sulfide <=> L-Cysteine + H2O (R00891, EC 4.2.1.22). Catalysed by cystathionine beta-synthase: 103614844, 103614914.
- L-Serine <=> L-Cystathionine. L-Serine + L-Homocysteine <=> L-Cystathionine + H2O (R01290, EC 4.2.1.22). Catalysed by cystathionine beta-synthase: 103614844, 103614914.
- L-Cystathionine <=> L-Cysteine. L-Cystathionine + H2O <=> L-Cysteine + Ammonia + 2-Oxobutanoate (R01001, EC 4.4.1.1). Catalysed by cystathionine gamma-lyase: 103621160, 103621814, 103621866.
- L-Cystathionine <=> L-Homocysteine. L-Cystathionine + H2O <=> L-Homocysteine + Ammonia + Pyruvate (R01286, EC 4.4.1.13). Catalysed by kynurenine---oxoglutarate transaminase / cysteine-S-conjugate beta-lyase / glutamine---phenylpyruvate transaminase: KYAT3 (103612609), KYAT1 (103623176).
- L-Homocysteine <=> L-Methionine. 5-Methyltetrahydrofolate + L-Homocysteine <=> Tetrahydrofolate + L-Methionine (R00946, EC 2.1.1.13). Catalysed by 5-methyltetrahydrofolate--homocysteine methyltransferase: MTR (103624148).
- 2-Oxo-5-methylthiopentanoic acid <=> Homomethionine. 2-Oxo-5-methylthiopentanoic acid + L-Amino acid <=> Homomethionine + 2-Oxo acid (R08622, EC 2.6.1.-). Catalysed by branched-chain amino acid aminotransferase: BCAT1.
- L-Homocysteine <=> L-Methionine. Betaine + L-Homocysteine <=> N,N-Dimethylglycine + L-Methionine (R02821, EC 2.1.1.5). Catalysed by betaine-homocysteine S-methyltransferase: 103622046.
- D-Glycerate <=> 2-Phospho-D-glycerate. D-Glycerate + ATP <=> 2-Phospho-D-glycerate + ADP (R08572, EC 2.7.1.165). Catalysed by glycerate 2-kinase: GLYCTK (103614275).
- 2-Phospho-D-glycerate <=> Phosphoenolpyruvate. 2-Phospho-D-glycerate <=> Phosphoenolpyruvate + H2O (R00658, EC 4.2.1.11). Catalysed by enolase 1/2/3: ENO2 (103613958), ENO1 (103622246); enolase 4: ENO4 (103624026).
- 2-Phospho-D-glycerate <=> 3-Phospho-D-glycerate (R01518, EC 5.4.2.11). Catalysed by 2,3-bisphosphoglycerate-dependent phosphoglycerate mutase: PGAM1 (103624539); bisphosphoglycerate/phosphoglycerate mutase: BPGM (103624705).
- Ammonia <=> L-Glutamine. L-Glutamine + H2O <=> L-Glutamate + Ammonia (R00256, EC 3.5.1.2, 6.3.5.5). Catalysed by glutaminase: GLS (103612454); carbamoyl-phosphate synthase / aspartate carbamoyltransferase / dihydroorotase: CAD.
- L-Proline <=> (S)-1-Pyrroline-5-carboxylate. L-Proline + NAD+ <=> (S)-1-Pyrroline-5-carboxylate + NADH + H+ (R01248, EC 1.5.1.2). Catalysed by pyrroline-5-carboxylate reductase: PYCR1 (103613435), PYCR3 (103623876).
- L-Proline <=> (S)-1-Pyrroline-5-carboxylate. L-Proline + NADP+ <=> (S)-1-Pyrroline-5-carboxylate + NADPH + H+ (R01251, EC 1.5.1.2). Catalysed by pyrroline-5-carboxylate reductase: PYCR1, PYCR3.
- L-Proline <=> (S)-1-Pyrroline-5-carboxylate. L-Proline + Quinone <=> (S)-1-Pyrroline-5-carboxylate + Hydroquinone (R01253, EC 1.5.5.2). Catalysed by proline dehydrogenase: 103623824.
- ATP + Glycerol <=> ADP + sn-Glycerol 3-phosphate (R00847, EC 2.7.1.30). Catalysed by glycerol kinase: GK (103611728).
- ATP + Glycerone <=> ADP + Glycerone phosphate (R01011, EC 2.7.1.29). Catalysed by triose/dihydroxyacetone kinase / FAD-AMP lyase (cyclizing): TKFC (103611844).
- ADP <=> ATP. ATP + H2O <=> ADP + Orthophosphate (R00086, EC 3.6.1.15, 3.6.1.5, 3.6.1.-). Catalysed by adenosinetriphosphatase: ENTPD2 (103625031); apyrase: ENTPD3 (103615820), 103619762, 103619763, ENTPD1 (103624528); nucleoside-triphosphatase: NTPCR (103624159).
- ATP + 1-Acylglycerol <=> ADP + 1-Acyl-sn-glycerol 3-phosphate (R02757, EC 2.7.1.94). Catalysed by acylglycerol kinase: AGK (103619594).
- Links 1-Acylglycerol and Glycerol. 1-Acylglycerol + H2O <=> Glycerol + Fatty acid (R01351, EC 3.1.1.23). Catalysed by acylglycerol lipase: MGLL (103614314).
- Links Glycerol and D-Glyceraldehyde. Glycerol + NAD+ <=> D-Glyceraldehyde + NADH + H+ (R01036, EC 1.1.1.21). Catalysed by aldehyde reductase: 103624702, 103624703, 103624704, 103624707, 103624731.
- Links D-Glyceraldehyde and D-Glycerate. D-Glyceraldehyde + NAD+ + H2O <=> D-Glycerate + NADH + H+ (R01752, EC 1.2.1.3). Catalysed by aldehyde dehydrogenase (NAD+): 103613337, 103613414, ALDH2; aldehyde dehydrogenase family 9 member A1: ALDH9A1; aldehyde dehydrogenase family 7 member A1: ALDH7A1.
- Links Glycerol and Triacylglycerol. Glycerol + Fatty acid <=> Triacylglycerol (R01350, EC 3.1.1.34). Catalysed by lipoprotein lipase: LPL (103619200).
- Links Triacylglycerol and 1,2-Diacyl-sn-glycerol. Triacylglycerol + H2O <=> 1,2-Diacyl-sn-glycerol + Fatty acid (R02250, EC 3.1.1.3). Catalysed by bile salt-stimulated lipase: CEL (103623136), 103623256; pancreatic triacylglycerol lipase: 103611810; pancreatic lipase-related protein 3: 103611809; patatin-like phospholipase domain-containing protein 2: 103619970, PNPLA2 (103620898); hepatic triacylglycerol lipase: LIPC (103619480); endothelial lipase: LIPG (103615660).
- 1,2-Diacyl-sn-glycerol <=> Phosphatidate. Phosphatidate + H2O <=> 1,2-Diacyl-sn-glycerol + Orthophosphate (R02239, EC 3.1.3.4). Catalysed by phospholipid phosphatase: PLPP3 (103615104), PLPP2 (103622162), PLPP1 (103624036); phosphatidate phosphatase LPIN: LPIN3 (103617036), LPIN2 (103618422), LPIN1 (103622785); diacylglycerol diphosphate phosphatase / phosphatidate phosphatase: PLPP5 (103614635), PLPP4 (103624015).
- Phosphatidylserine <=> Phosphatidylethanolamine. Phosphatidylserine <=> Phosphatidylethanolamine + CO2 (R02055, EC 4.1.1.65). Catalysed by phosphatidylserine decarboxylase: PISD (103614186).
- Phosphatidylethanolamine <=> Phosphatidate. Phosphatidylethanolamine + H2O <=> Ethanolamine + Phosphatidate (R02051, EC 3.1.4.4). Catalysed by phospholipase D1/2: PLD1 (103625086); phospholipase D3/4: PLD4 (103612192).

The pathway described above: Biosynthesis of secondary metabolites - Corvus brachyrhynchos (American crow)
KEGG pathway cbrc01110
Class: Pathway map
